One subsystem of Roseburia intestinalis L1-82 (danielriosgarza/hungerGamesModel), a genome-scale metabolic model of Roseburia intestinalis: 13 reactions and 7 genes.

reaction | equation | compartment | EC | gene rule | PMID
5aizc decarboxylase | 5-amino-1-(5-phospho-D-ribosyl)imidazole-4-carboxylate + proton → 5-amino-1-(5-phospho-D-ribosyl)imidazole + carbon dioxide | cytoplasm | - | 536231.75.peg.1113 | -
Adenosine Deaminase | Adenosine + Water + proton → Inosine + Ammonium | cytoplasm | 3.5.4.4 | 536231.75.peg.3810 | -
Purine-Nucleoside Phosphorylase (Inosine) | Inosine + hydrogenphosphate ⇌ Hypoxanthine + alpha-D-Ribose 1-phosphate | cytoplasm | 2.4.2.1, 2.4.2.15 | 536231.75.peg.1690 | -
Purine-Nucleoside Phosphorylase (Deoxyinosine) | Deoxyinosine + hydrogenphosphate ⇌ 2-Deoxy-D-ribose 1-phosphate + Hypoxanthine | cytoplasm | 2.4.2.1, 2.4.2.4 | 536231.75.peg.1690 | -
Purine-Nucleoside Phosphorylase (Deoxyadenosine) | 2-deoxyadenosine + hydrogenphosphate ⇌ 2-Deoxy-D-ribose 1-phosphate + Adenine | cytoplasm | 2.4.2.1 | 536231.75.peg.1690 | -
Purine-Nucleoside Phosphorylase (Deoxyguanosine) | Deoxyguanosine + hydrogenphosphate ⇌ 2-Deoxy-D-ribose 1-phosphate + Guanine | cytoplasm | 2.4.2.1, 2.4.2.4 | 536231.75.peg.1690 | -
Guanine Deaminase | Guanine + Water + proton → Ammonium + Xanthine | cytoplasm | 3.5.4.3 | 536231.75.peg.999 | -
Xanthine phosphoribosyltransferase, reversible | Diphosphate + Xanthosine 5-phosphate ⇌ 5-Phospho-alpha-D-ribose 1-diphosphate + Xanthine | cytoplasm | - | 536231.75.peg.3592 or 536231.75.peg.2080 | -
Purine-Nucleoside Phosphorylase (Guanosine) | Guanosine + hydrogenphosphate ⇌ Guanine + alpha-D-Ribose 1-phosphate | cytoplasm | 2.4.2.1, 2.4.2.15 | 536231.75.peg.1690 | -
R06605 (unclear reaction, KEGG) | 5-Hydroxy-2-oxo-4-ureido-2,5-dihydro-1H-imidazole-5-carboxylate + proton → (R)-Allantoin + carbon dioxide | cytoplasm | - | - | -
2-oxo-4-hydroxy-4-carboxy-5-ureidoimidazoline decarboxylase | 5-Hydroxy-2-oxo-4-ureido-2,5-dihydro-1H-imidazole-5-carboxylate + proton → Allantoin + carbon dioxide | cytoplasm | - | - | -
RE3352C | 5-Hydroxyisourate + Water ⇌ Allantoin + carbon dioxide | cytoplasm | - | - | -
5-Nucleotidase (IMP) | Water + IMP → Inosine + hydrogenphosphate | cytoplasm | 3.1.3.5, 3.1.3.99 | 536231.75.peg.4077 | -

Subsystem: Purine catabolism